beta-Alanine metabolism in Methanobrevibacter ruminantium M1
Subsystem of Methanobrevibacter ruminantium M1 (igem-waterloo/uwaterloo-igem-2024), a genome-scale metabolic model of Methanobrevibacter ruminantium M1. It holds 3 reactions and 2 genes.

reaction | equation | compartment | EC | gene rule | PMID
ABUTD: Aminobutyraldehyde Dehydrogenase | 4-Aminobutanal + H2O + NAD+ → 4-Aminobutanoate + 2 H+ + NADH | cytoplasm | 1.2.1.-, 1.2.1.19, 1.2.1.3 | g.224117.CDS.698 or g.224117.CDS.1232 | -
ABUTR: 4-Aminobutyraldehyde:nad[c]+ oxidoreductase | 4-Aminobutanal + H2O + NADP+ ⇌ 4-Aminobutanoate + 2 H+ + NADPH | cytoplasm | - | g.224117.CDS.698 | -
BAMPPALDOX: Beta-Aminopropion Aldehyde:NAD+ Oxidoreductase | beta-Aminopropion aldehyde + H2O + NAD+ → beta-alanine + 2 H+ + NADH | cytoplasm | - | g.224117.CDS.698 | -

Genes: g.224117.CDS.698, g.224117.CDS.1232